Dioxin degradation in Lactobacillus delbrueckii subsp. bulgaricus (strain 2038)
Subsystem of Path2Models BMID000000142333, a genome-scale metabolic model of Lactobacillus delbrueckii subsp. bulgaricus (strain 2038). It holds 2 reactions and 2 genes.
The model assigns no subsystems; reactions are grouped by the KEGG pathway of their KEGG reaction, so a group may be only a fragment of its pathway. Arrows are two-way because the pipeline did not curate directions.

1. acetaldehyde:NAD+ oxidoreductase (CoA-acetylating) (MNXR353_i), EC 1.2.1.10
   H(+) + NADH(2-) + acetyl-CoA(4-) ⇌ CoA + acetaldehyde + NAD(+)  (intracellular)
   Genes: LBU_0777
   KEGG R00228

2. R03966 (MNXR59574_i), EC 5.3.2.-, 5.3.2.6
   (3E)-2-oxohex-3-enedioate ⇌ (3E)-2-oxohex-3-enedioate  (intracellular)
   Genes: LBU_0031
   KEGG R03966